One subsystem of Path2Models BMID000000140393, a genome-scale metabolic model of Francisella tularensis subsp. tularensis (strain SCHU S4 / Schu 4): 2 reactions and 2 genes.
The model assigns no subsystems; reactions are grouped by the KEGG pathway of their KEGG reaction, so a group may be only a fragment of its pathway. Arrows are two-way because the pipeline did not curate directions.

1. D-alanine:D-alanine ligase (ADP-forming), EC 6.3.2.4
   H(+) + D-alanyl-D-alanine + ADP + phosphate <-> 2 D-alanine zwitterion + ATP  (intracellular)
   Genes: FTT_0185

2. alanine racemase, EC 5.1.1.1
   D-alanine zwitterion <-> L-alanine zwitterion  (intracellular)
   Genes: FTT_0573

Genes: FTT_0185, FTT_0573

Subsystem: D-Alanine metabolism